Degradation of aromatic compounds - Agromyces mangrovi Wang et al. 2018
KEGG pathway amav01220
Organism: Agromyces mangrovi Wang et al. 2018 (Prokaryotes > Bacteria > Actinomycetota > Agromyces)
The steps and any description are KEGG's general ones. This genome's genes are matched to them by orthology.
Class: Pathway map

Microorganisms are known to be capable of degrading diverse chemical substances including man-made chemicals in the environment that are mostly aromatic compounds. This diagram illustrates combination patterns of reaction modules for biodegradation of aromatic compounds, consisting of three main types of ring dihydroxylation modules, followed by meta- or ortho-cleavage modules, together with an optional preprocessing module for converting methyl group to carboxyl group on the aromatic ring.

[Reactions]
- Catechol => 2-Hydroxymuconate semialdehyde. Catechol + Oxygen <=> 2-Hydroxymuconate semialdehyde (R00816, EC 1.13.11.2). Catalysed by catechol 2,3-dioxygenase: GCM10025877_12150.
- 2-Hydroxymuconate <=> gamma-Oxalocrotonate (R03966, EC 5.3.2.6). Catalysed by 4-oxalocrotonate tautomerase: GCM10025877_17620.
- 4-Methylcatechol => 2-Hydroxy-5-methyl-cis,cis-muconic semialdehyde. 4-Methylcatechol + Oxygen <=> 2-Hydroxy-5-methyl-cis,cis-muconic semialdehyde (R05295, EC 1.13.11.2). Catalysed by catechol 2,3-dioxygenase: GCM10025877_12150.
- 2-Hydroxy-5-methyl-cis,cis-muconate <=> 2-Oxo-5-methyl-cis-muconate (R05389, EC 5.3.2.6). Catalysed by 4-oxalocrotonate tautomerase: GCM10025877_17620.
- trans-Cinnamate => cis-3-(3-Carboxyethenyl)-3,5-cyclohexadiene-1,2-diol. trans-Cinnamate + Oxygen + NADH + H+ <=> cis-3-(3-Carboxyethenyl)-3,5-cyclohexadiene-1,2-diol + NAD+ (R06783, EC 1.14.12.19). Catalysed by 3-phenylpropionate/trans-cinnamate dioxygenase ferredoxin component: GCM10025877_33960.
- trans-2,3-Dihydroxycinnamate => 2-Hydroxy-6-ketononatrienedioate. trans-2,3-Dihydroxycinnamate + Oxygen <=> 2-Hydroxy-6-ketononatrienedioate (R06788, EC 1.13.11.16). Catalysed by 2,3-dihydroxyphenylpropionate 1,2-dioxygenase: GCM10025877_13300.
- 2-Oxo-2,3-dihydrofuran-5-acetate => 3-Oxoadipate. 2-Oxo-2,3-dihydrofuran-5-acetate + H2O <=> 3-Oxoadipate (R02991, EC 3.1.1.24). Catalysed by 3-oxoadipate enol-lactonase / 4-carboxymuconolactone decarboxylase: GCM10025877_23100.
- 3,4-Dihydroxybenzoate => 3-Carboxy-cis,cis-muconate. 3,4-Dihydroxybenzoate + Oxygen <=> 3-Carboxy-cis,cis-muconate (R01631, EC 1.13.11.3). Catalysed by protocatechuate 3,4-dioxygenase, beta subunit: pcaH (GCM10025877_23070).
- 3-Carboxy-cis,cis-muconate => 2-Carboxy-2,5-dihydro-5-oxofuran-2-acetate. 2-Carboxy-2,5-dihydro-5-oxofuran-2-acetate <=> 3-Carboxy-cis,cis-muconate (R03307, EC 5.5.1.2). Catalysed by 3-carboxy-cis,cis-muconate cycloisomerase: GCM10025877_23090.
- 2-Carboxy-2,5-dihydro-5-oxofuran-2-acetate => 2-Oxo-2,3-dihydrofuran-5-acetate. 2-Carboxy-2,5-dihydro-5-oxofuran-2-acetate <=> 2-Oxo-2,3-dihydrofuran-5-acetate + CO2 (R03470, EC 4.1.1.44). Catalysed by 4-carboxymuconolactone decarboxylase: GCM10025877_17540; 3-oxoadipate enol-lactonase / 4-carboxymuconolactone decarboxylase: GCM10025877_23100.
- 2,3-Dihydroxytoluene => 2-Hydroxy-6-keto-2,4-heptadienoate. 2,3-Dihydroxytoluene + Oxygen <=> 2-Hydroxy-6-keto-2,4-heptadienoate (R04089, EC 1.13.11.2). Catalysed by catechol 2,3-dioxygenase: GCM10025877_12150.
- epsilon-Caprolactone => 6-Hydroxyhexanoic acid. epsilon-Caprolactone + H2O <=> 6-Hydroxyhexanoic acid (R03751, EC 3.1.1.17). Catalysed by gluconolactonase: GCM10025877_18580.
- Adipate semialdehyde => Adipate. Adipate semialdehyde + NADP+ + H2O <=> Adipate + NADPH + H+ (R05099, EC 1.2.1.4). Catalysed by NADP-dependent aldehyde dehydrogenase: GCM10025877_10010, GCM10025877_25320.
- 3-Vinylcatechol => 2-Hydroxy-6-oxoocta-2,4,7-trienoate. 3-Vinylcatechol + Oxygen <=> 2-Hydroxy-6-oxoocta-2,4,7-trienoate (R05404, EC 1.13.11.2). Catalysed by catechol 2,3-dioxygenase: GCM10025877_12150.
- 3-(2,3-Dihydroxyphenyl)propanoate => 2-Hydroxy-6-oxonona-2,4-diene-1,9-dioate. 3-(2,3-Dihydroxyphenyl)propanoate + Oxygen <=> 2-Hydroxy-6-oxonona-2,4-diene-1,9-dioate (R04376, EC 1.13.11.16). Catalysed by 2,3-dihydroxyphenylpropionate 1,2-dioxygenase: GCM10025877_13300.
- Phenylpropanoate => cis-3-(Carboxy-ethyl)-3,5-cyclo-hexadiene-1,2-diol. Phenylpropanoate + Oxygen + NADH + H+ <=> cis-3-(Carboxy-ethyl)-3,5-cyclo-hexadiene-1,2-diol + NAD+ (R06782, EC 1.14.12.19). Catalysed by 3-phenylpropionate/trans-cinnamate dioxygenase ferredoxin component: GCM10025877_33960.
- 1-Hydroxymethylnaphthalene => 1-Naphthaldehyde. 1-Hydroxymethylnaphthalene + NAD+ <=> 1-Naphthaldehyde + NADH + H+ (R06917, EC 1.1.1.1). Catalysed by S-(hydroxymethyl)glutathione dehydrogenase / alcohol dehydrogenase: GCM10025877_24500.
- (2-Naphthyl)methanol => 2-Naphthaldehyde. (2-Naphthyl)methanol + NAD+ <=> 2-Naphthaldehyde + NADH + H+ (R06927, EC 1.1.1.1). Catalysed by S-(hydroxymethyl)glutathione dehydrogenase / alcohol dehydrogenase: GCM10025877_24500.
